Generated by homology with MetaCyc database (JunGeng/Microbiota-D3): pyrimidine ribonucleosides salvage I
Organism: Ruminococcus sp.
3 reactions and 2 genes.

- ATP + cytidine -> ADP + CMP + H+ in the system. cytidine kinase (EC 2.7.1.213), encoded by YP_007783985.1.
- cytidine + H+ + H2O -> ammonium + uridine in the system. cytidine deaminase (EC 3.5.4.5), encoded by YP_007782084.1.
- ATP + uridine -> ADP + H+ + UMP in the system. uridine kinase (EC 2.7.1.48), encoded by YP_007783985.1.